One subsystem of Published model AraGEM, a genome-scale metabolic model of Arabidopsis thaliana: 2 reactions and 4 genes.
The model file names no subsystems; reactions are grouped by the subsystem or pathway that their identifiers have in BiGG, VMH, KEGG or MetaCyc, so a group may be only a fragment of its pathway.

1. glycosyl hydrolase family 35 protein
   GM1 + H2O_c -> GM2 + Galactose  (cytosol)
   Genes: BGAL2 or AT3G54440

2. glycosyl hydrolase family 20 protein
   GM2 + H2O_c -> GM3 + N-Acetyl-D-galactosamine  (cytosol)
   Genes: HEXO2 or HEXO1

Genes: HEXO2, HEXO1, BGAL2, AT3G54440

Subsystem: Glycosphingolipid biosynthesis - ganglio series